AGORA2 Streptococcus mutans TCI 243: Nucleotide salvage pathway
Organism: Streptococcus mutans TCI 243
4 reactions and 8 genes.

- Adenine + 5-Phospho-alpha-D-ribose 1-diphosphate → AMP + Diphosphate in the cytosol. Adenine Phosphoribosyltransferase (EC 2.4.2.7, 2.4.2.8), encoded by KAO_RS0106595 or I6L88_RS02370.
- Guanine + 5-Phospho-alpha-D-ribose 1-diphosphate → GMP + Diphosphate in the cytosol. Guanine Phosphoribosyltransferase (EC 2.4.2.22, 2.4.2.7, 2.4.2.8), encoded by hpt or KAO_RS0100060.
- Hypoxanthine + 5-Phospho-alpha-D-ribose 1-diphosphate → IMP + Diphosphate in the cytosol. Hypoxanthine Phosphoribosyltransferase (Hypoxanthine) (EC 2.4.2.8), encoded by hpt or KAO_RS0100060.
- 5-Phospho-alpha-D-ribose 1-diphosphate + uracil → Diphosphate + UMP in the cytosol. uracil phosphoribosyltransferase (EC 2.4.2.9), encoded by (WP_002263708.1 or WP_019319433.1 or KAO_RS0103810 or KAO_RS0107535) and KAO_RS0103810.

Genes: KAO_RS0106595, I6L88_RS02370, hpt, KAO_RS0100060, WP_002263708.1, WP_019319433.1, KAO_RS0103810, KAO_RS0107535